Glutamate metabolism in Acinetobacter baumannii NIPH 67
Subsystem of AGORA2 Acinetobacter baumannii NIPH 67, a genome-scale metabolic model of Acinetobacter baumannii NIPH 67, version 2.01. It holds 10 reactions and 13 genes.

1. glutamate racemase, EC 5.1.1.3
   D-Glutamate <=> L-glutamate  (cytosol)
   Genes: 1217627.3.3286.peg or 1217627.3.81.peg

2. L-Alanine Transaminase, EC 2.6.1.2
   2-Oxoglutarate + L-alanine <=> L-glutamate + Pyruvate  (cytosol)
   Genes: 1217627.3.2156.peg

3. Glutamine Synthetase, EC 6.3.1.2
   ATP + L-glutamate + Ammonium => ADP + L-glutamine + H+ + phosphate  (cytosol)
   Genes: 1217627.3.1042_18.peg

4. glutaminase, EC 1.4.1.13, 1.4.7.1, 3.5.1.2, 3.5.1.38, 4.3.3.6, 6.3.4.2, 6.3.5.2, 6.3.5.4, 6.3.5.5
   L-glutamine + H2O => L-glutamate + Ammonium  (cytosol)
   Genes: 1217627.3.2779.peg

5. glutamate dehydrogenase (NADP), EC 1.4.1.4
   L-glutamate + H2O + NADP+ <=> 2-Oxoglutarate + H+ + NADPH + Ammonium  (cytosol)
   Genes: 1217627.3.2711_8.peg

6. 4-aminobutyrate transaminase, EC 2.6.1.19
   4-Aminobutanoate + 2-Oxoglutarate => L-glutamate + Succinic semialdehyde  (cytosol)
   Genes: F917_RS05230

7. L-Glutamate:NADP+ oxidoreductase (transaminating), EC 1.4.1.13
   2 L-glutamate + NADP+ <=> 2-Oxoglutarate + L-glutamine + H+ + NADPH  (cytosol)
   Genes: (F917_RS05765 or F917_RS13600) and F917_RS05770

8. glutamate synthase (NADH2), EC 1.4.1.13
   2-Oxoglutarate + L-glutamine + H+ + NADH => 2 L-glutamate + NAD+  (cytosol)
   Genes: 1217627.3.302_1.peg or 1217627.3.303_2.peg

9. 1-pyrroline-5-carboxylate dehydrogenase, EC 1.5.1.12
   1-Pyrroline-5-carboxylate + 2 H2O + NAD+ => L-glutamate + H+ + NADH  (cytosol)
   Genes: F917_RS14595

10. 1-pyrroline-5-carboxylate dehydrogenase, EC 1.5.1.12
   L-Glutamate 5-semialdehyde + H2O + NAD+ => L-glutamate + 2 H+ + NADH  (cytosol)
   Genes: F917_RS14595

Genes: F917_RS05230, 1217627.3.2156.peg, 1217627.3.1042_18.peg, 1217627.3.2711_8.peg, 1217627.3.2779.peg, F917_RS05765, F917_RS13600, F917_RS05770, 1217627.3.3286.peg, 1217627.3.81.peg, 1217627.3.302_1.peg, 1217627.3.303_2.peg, F917_RS14595